One subsystem of Path2Models BMID000000142588, a genome-scale metabolic model of Terriglobus roseus (strain DSM 18391 / NRRL B-41598 / KBS 63): 3 reactions and 3 genes.
The model assigns no subsystems; reactions are grouped by the KEGG pathway of their KEGG reaction, so a group may be only a fragment of its pathway. Arrows are two-way because the pipeline did not curate directions.

1. Glutathione: 15-HPETE oxidoreductase, EC 1.11.1.9
   15(S)-HPETE(1-) + 2 glutathione <=> glutathione disulfide(2-) + H2O + 15(S)-HETE(1-)  (intracellular)
   Genes: Terro_0596 or Terro_3679
   KEGG R07035

2. Glutathione: 5-HPETE oxidoreductase, EC 1.11.1.9
   2 glutathione + 5(S)-HPTE <=> glutathione disulfide(2-) + H2O + 5-hydroxy-6E,8Z,11Z,14Z-icosatetraenoate  (intracellular)
   Genes: Terro_0596 or Terro_3679
   KEGG R07034

3. (5-Glutamyl)-peptide:amino-acid 5-glutamyltransferase, EC 2.3.2.2
   H(+) + an L-amino acid + leukotriene C4 <=> 5-L-glutamyl amino acid + leukotriene D4  (intracellular)
   Genes: Terro_3951
   KEGG R03867

Subsystem: Arachidonic acid metabolism